bin17.fa_assembly.RAST.mdl (vicru93/Community-scale-metabolic-modelling-in-AD): molybdenum cofactor biosynthesis
Organism: an organism or community that the file does not name
6 reactions and 14 genes.
The model file names no subsystems; reactions are grouped by the subsystem or pathway that their identifiers have in BiGG, VMH, KEGG or MetaCyc, so a group may be only a fragment of its pathway.

- H2O [cytosol] + ATP [cytosol] + Molybdate [extracellular space] => ADP [cytosol] + Phosphate [cytosol] + H+ [cytosol] + Molybdate [cytosol]. ATP phosphohydrolase (molybdate-importing) (EC 3.6.3.29), encoded by bin17.fa_assembly.RAST.CDS.1937_mRNA and bin17.fa_assembly.RAST.CDS.1937.
- H+ + Molybdate + 5'-O-{[({[(5aR,8R,9aR)-2-amino-4-oxo-6-sulfanyl-7-sulfido-3,5,5a,8,9a,10-hexahydro-4H-pyrano[3,2-g]pteridin-8-yl]methoxy}phosphinato)oxy]phosphinato}adenosine => H2O + AMP + Mo-molybdopterin in the cytosol. adenylyl-molybdopterin:molybdate molybdate transferase (AMP-forming) (EC 2.10.1.1), encoded by bin17.fa_assembly.RAST.CDS.1783 and bin17.fa_assembly.RAST.CDS.860_mRNA and bin17.fa_assembly.RAST.CDS.1647_mRNA and bin17.fa_assembly.RAST.CDS.1647 and bin17.fa_assembly.RAST.CDS.860 and bin17.fa_assembly.RAST.CDS.1783_mRNA.
- H2O + (8S)-3',8-cyclo-7,8-dihydroguanosine 5'-triphosphate <=> PPi + 8-amino-2,12,12-trihydroxy-4,4a,5a,6,9,10,11,11a,12,12a-decahydro-[1,3,2]dioxaphosphinino[4',5':5,6]pyrano[3,2-g]pteridine 2-oxide in the cytosol. [c0] (EC 4.6.1.17), encoded by bin17.fa_assembly.RAST.CDS.2030 and bin17.fa_assembly.RAST.CDS.2030_mRNA.
- H2O + 8-amino-2,12,12-trihydroxy-4,4a,5a,6,9,10,11,11a,12,12a-decahydro-[1,3,2]dioxaphosphinino[4',5':5,6]pyrano[3,2-g]pteridine 2-oxide + 2 Thiocarboxylated-MPT-synthases <=> 4 H+ + Molybdopterin + 2 C-terminal Gly-Gly residue in the cytosol. [c0] (EC 2.8.1.12), encoded by bin17.fa_assembly.RAST.CDS.6_mRNA and bin17.fa_assembly.RAST.CDS.6.
- Molybdopterin + 2 MPT-Synthases [c0] => H2O + 8-amino-2,12,12-trihydroxy-4,4a,5a,6,9,10,11,11a,12,12a-decahydro-[1,3,2]dioxaphosphinino[4',5':5,6]pyrano[3,2-g]pteridine 2-oxide + 2 Thiocarboxylated-MPT-synthases in the cytosol. thiocarboxylated molybdopterin synthase:cyclic pyranopterin monophosphate sulfurtransferase (EC 2.8.1.12), encoded by bin17.fa_assembly.RAST.CDS.6_mRNA and bin17.fa_assembly.RAST.CDS.6.
- ATP + Molybdopterin <=> PPi + 5'-O-{[({[(5aR,8R,9aR)-2-amino-4-oxo-6-sulfanyl-7-sulfido-3,5,5a,8,9a,10-hexahydro-4H-pyrano[3,2-g]pteridin-8-yl]methoxy}phosphinato)oxy]phosphinato}adenosine in the cytosol. ATP:molybdopterin adenylyltransferase (EC 2.7.7.75), encoded by bin17.fa_assembly.RAST.CDS.155_mRNA and bin17.fa_assembly.RAST.CDS.155.